A KEGG organism pathway
Organism: Buchnera aphidicola LL01 (Acyrthosiphon pisum) (Prokaryotes > Bacteria > Enterobacteria > Buchnera)
Projected from a reference pathway through KEGG orthologs, so not all of it need apply to this organism.

[Reaction sequence 1 (genes listed for only part of it)]
Step 1: D-Glyceraldehyde 3-phosphate + Pyruvate <=> 1-Deoxy-D-xylulose 5-phosphate. Pyruvate + D-Glyceraldehyde 3-phosphate <=> 1-Deoxy-D-xylulose 5-phosphate + CO2 (R05636, EC 2.2.1.7). Catalysed by 1-deoxy-D-xylulose-5-phosphate synthase: CWO_02455.
Step 2: 1-Deoxy-D-xylulose 5-phosphate => 2-C-Methyl-D-erythritol 4-phosphate. 2-C-Methyl-D-erythritol 4-phosphate + NADP+ <=> 1-Deoxy-D-xylulose 5-phosphate + NADPH + H+ (R05688, EC 1.1.1.267). Catalysed by 1-deoxy-D-xylulose-5-phosphate reductoisomerase: CWO_01230.
Step 3: 2-C-Methyl-D-erythritol 4-phosphate => 4-(Cytidine 5'-diphospho)-2-C-methyl-D-erythritol. 2-C-Methyl-D-erythritol 4-phosphate + CTP <=> 4-(Cytidine 5'-diphospho)-2-C-methyl-D-erythritol + Diphosphate (R05633, EC 2.7.7.60). Catalysed by 2-C-methyl-D-erythritol 4-phosphate cytidylyltransferase: ispD (CWO_02205).
Step 4: 4-(Cytidine 5'-diphospho)-2-C-methyl-D-erythritol => 2-Phospho-4-(cytidine 5'-diphospho)-2-C-methyl-D-erythritol. 4-(Cytidine 5'-diphospho)-2-C-methyl-D-erythritol + ATP <=> 2-Phospho-4-(cytidine 5'-diphospho)-2-C-methyl-D-erythritol + ADP (R05634, EC 2.7.1.148). Catalysed by 4-diphosphocytidyl-2-C-methyl-D-erythritol kinase: ipk (CWO_00865).
Step 5: 2-Phospho-4-(cytidine 5'-diphospho)-2-C-methyl-D-erythritol => 2-C-Methyl-D-erythritol 2,4-cyclodiphosphate. 2-Phospho-4-(cytidine 5'-diphospho)-2-C-methyl-D-erythritol <=> 2-C-Methyl-D-erythritol 2,4-cyclodiphosphate + CMP (R05637, EC 4.6.1.12). Catalysed by 2-C-methyl-D-erythritol 2,4-cyclodiphosphate synthase: ispF (CWO_02200).
Step 6: 2-C-Methyl-D-erythritol 2,4-cyclodiphosphate => 1-Hydroxy-2-methyl-2-butenyl 4-diphosphate. 2-C-Methyl-D-erythritol 2,4-cyclodiphosphate + 2 Reduced ferredoxin <=> 1-Hydroxy-2-methyl-2-butenyl 4-diphosphate + H2O + 2 Oxidized ferredoxin (R08689, EC 1.17.7.1). Catalysed by (E)-4-hydroxy-3-methylbut-2-enyl-diphosphate synthase: ispG (CWO_01500). Alternatively: 1-Hydroxy-2-methyl-2-butenyl 4-diphosphate + H2O + Oxidized flavodoxin <=> 2-C-Methyl-D-erythritol 2,4-cyclodiphosphate + Reduced flavodoxin (R10859, EC 1.17.7.3). Catalysed by (E)-4-hydroxy-3-methylbut-2-enyl-diphosphate synthase: ispG.
Step 7: 1-Hydroxy-2-methyl-2-butenyl 4-diphosphate => Isopentenyl diphosphate. 1-Hydroxy-2-methyl-2-butenyl 4-diphosphate + 2 Reduced ferredoxin + 2 H+ <=> Isopentenyl diphosphate + 2 Oxidized ferredoxin + H2O (R05884, EC 1.17.7.4). Catalysed by 4-hydroxy-3-methylbut-2-en-1-yl diphosphate reductase: ispH (CWO_00740).
Step 8: Isopentenyl diphosphate <=> Dimethylallyl diphosphate. Reaction R01123. No gene is listed for this step.

[Reaction sequence 2 (genes listed for only part of it)]
Step 1: Dimethylallyl diphosphate + Isopentenyl diphosphate => Geranyl diphosphate. Dimethylallyl diphosphate + Isopentenyl diphosphate <=> Diphosphate + Geranyl diphosphate (R01658, EC 2.5.1.1). Catalysed by farnesyl diphosphate synthase: CWO_02460.
Step 2: Geranyl diphosphate + Isopentenyl diphosphate => trans,trans-Farnesyl diphosphate. Geranyl diphosphate + Isopentenyl diphosphate <=> Diphosphate + trans,trans-Farnesyl diphosphate (R02003, EC 2.5.1.10). Catalysed by farnesyl diphosphate synthase: CWO_02460.
Step 3: trans,trans-Farnesyl diphosphate + Isopentenyl diphosphate => Geranylgeranyl diphosphate. Reaction R02061. No gene is listed for this step.

[Further reactions]
  1-Hydroxy-2-methyl-2-butenyl 4-diphosphate => Dimethylallyl diphosphate. Dimethylallyl diphosphate + 2 Oxidized ferredoxin + H2O <=> 1-Hydroxy-2-methyl-2-butenyl 4-diphosphate + 2 Reduced ferredoxin + 2 H+ (R08210, EC 1.17.7.4). Catalysed by 4-hydroxy-3-methylbut-2-en-1-yl diphosphate reductase: ispH.
  trans,trans-Farnesyl diphosphate => di-trans,poly-cis-Undecaprenyl diphosphate. trans,trans-Farnesyl diphosphate + 8 Isopentenyl diphosphate <=> di-trans,poly-cis-Undecaprenyl diphosphate + 8 Diphosphate (R06447, EC 2.5.1.31). Catalysed by undecaprenyl diphosphate synthase: CWO_01235.

[Compounds on the reference map, across all species]
Pyruvate; Acetyl-CoA; D-Glyceraldehyde 3-phosphate; Isopentenyl diphosphate; Dimethylallyl diphosphate; Acetoacetyl-CoA; Geranyl diphosphate; Geranylgeranyl diphosphate; (S)-3-Hydroxy-3-methylglutaryl-CoA; (R)-Mevalonate; trans,trans-Farnesyl diphosphate; Dolichyl diphosphate; (R)-5-Phosphomevalonate; (2E,6E)-Farnesol; (R)-5-Diphosphomevalonate; all-trans-Hexaprenyl diphosphate; cis-1,4-Polyisoprene; 2-trans,6-trans-Farnesal; all-trans-Nonaprenyl diphosphate; all-trans-Octaprenyl diphosphate; all-trans-Heptaprenyl diphosphate; Protein C-terminal S-farnesyl-L-cysteine; di-trans,poly-cis-Undecaprenyl diphosphate; Protein C-terminal S-farnesyl-L-cysteine methyl ester; Phytyl diphosphate; ditrans,polycis-Polyprenyl diphosphate; 2-C-Methyl-D-erythritol 4-phosphate; 4-(Cytidine 5'-diphospho)-2-C-methyl-D-erythritol; 2-Phospho-4-(cytidine 5'-diphospho)-2-C-methyl-D-erythritol; 1-Deoxy-D-xylulose 5-phosphate; 2-C-Methyl-D-erythritol 2,4-cyclodiphosphate; 1-Hydroxy-2-methyl-2-butenyl 4-diphosphate; Isoprene; 2-cis,6-trans-Farnesyl diphosphate; all-trans-Decaprenyl diphosphate; trans,octacis-Decaprenyl diphosphate; Farnesylcysteine; 2-cis,6-cis-Farnesyl diphosphate; tritrans,heptacis-Undecaprenyl diphosphate; trans,polycis-Polyprenyl diphosphate; S-Farnesyl protein; trans,trans-Farnesyl phosphate

The pathway described above: Terpenoid backbone biosynthesis - Buchnera aphidicola LL01 (Acyrthosiphon pisum)
KEGG pathway bua00900
Class: Metabolism > Metabolism of terpenoids and polyketides

Terpenoids, also known as isoprenoids, are a large class of natural products consisting of isoprene (C5) units. There are two biosynthetic pathways, the mevalonate pathway and the non-mevalonate pathway or the MEP/DOXP pathway, for the terpenoid building blocks: isopentenyl diphosphate (IPP) and dimethylallyl diphosphate (DMAPP). The action of prenyltransferases then generates higher-order building blocks: geranyl diphosphate (GPP), farsenyl diphosphate (FPP), and geranylgeranyl diphosphate (GGPP), which are the precursors of monoterpenoids (C10), sesquiterpenoids (C15), and diterpenoids (C20), respectively. Condensation of these building blocks gives rise to the precursors of sterols (C30) and carotenoids (C40). The MEP/DOXP pathway is absent in higher animals and fungi, but in green plants the MEP/DOXP and mevalonate pathways co-exist in separate cellular compartments. The MEP/DOXP pathway, operating in the plastids, is responsible for the formation of essential oil monoterpenes and linalyl acetate, some sesquiterpenes, diterpenes, and carotenoids and phytol. The mevalonate pathway, operating in the cytosol, gives rise to triterpenes, sterols, and most sesquiterpenes.
